Lactobacillus paracasei strain 1316.rep1_LPAR (Tjmoutinho/Lactobacillus): Pyruvate metabolism
Organism: Lacticaseibacillus paracasei
11 reactions and 21 genes.
The model file names no subsystems; reactions are grouped by the subsystem or pathway that their identifiers have in BiGG, VMH, KEGG or MetaCyc, so a group may be only a fragment of its pathway.

- 2 Cytochrome c3+ + D-Lactate ⇌ Pyruvate + 2 H+ + 2 Cytochrome c2+ in the cytosol. (R)-Lactate:ferricytochrome-c 2-oxidoreductase (EC 1.1.2.4), encoded by 1597_._17_._peg_._1402 or 1597_._17_._peg_._446 or 1597_._17_._peg_._975.
- O2 + Phosphate + Pyruvate + H+ → CO2 + H2O2 + Acetylphosphate in the cytosol. Pyruvate:oxygen 2-oxidoreductase (phosphorylating) (EC 1.2.3.3), encoded by 1597_._17_._peg_._1484 or 1597_._17_._peg_._321.
- NAD + D-Lactate ⇌ NADH + Pyruvate + H+ in the cytosol. (R)-Lactate:NAD+ oxidoreductase (EC 1.1.1.28), encoded by (1597_._17_._peg_._1402 or 1597_._17_._peg_._446 or 1597_._17_._peg_._975) or (1597_._17_._peg_._1402 or 1597_._17_._peg_._446 or 1597_._17_._peg_._975).
- 2 Cytochrome c3+ + L-Lactate ⇌ Pyruvate + 2 H+ + 2 Cytochrome c2+ in the cytosol. (S)-Lactate:ferricytochrome-c 2-oxidoreductase (EC 1.1.2.3), encoded by 1597_._17_._peg_._1314 or 1597_._17_._peg_._1660 or 1597_._17_._peg_._2306 or 1597_._17_._peg_._372.
- ATP + Phosphate + Pyruvate ⇌ PPi + AMP + Phosphoenolpyruvate + 2 H+ in the cytosol. ATP:pyruvate,phosphate phosphotransferase (EC 2.7.9.1), encoded by 1597_._17_._peg_._2712.
- Acetyl-CoA + Formate ⇌ CoA + Pyruvate in the cytosol. Acetyl-CoA:formate C-acetyltransferase (EC 2.3.1.54), encoded by 1597_._17_._peg_._2078 or 1597_._17_._peg_._2076.
- Oxaloacetate + H+ → CO2 + Pyruvate in the cytosol. oxaloacetate carboxy-lyase (pyruvate-forming) (EC 1.1.1.38, 1.1.1.40, 4.1.1.112), encoded by 1597_._17_._peg_._2185 or 1597_._17_._peg_._2177 or 1597_._17_._peg_._2178 or 1597_._17_._peg_._2062.
- H2O + NAD + L-Lactaldehyde ⇌ NADH + 2 H+ + L-Lactate in the cytosol. (S)-lactaldehyde:NAD+ oxidoreductase (EC 1.2.1.-, 1.2.1.21, 1.2.1.22), encoded by 1597_._17_._peg_._1772.
- L-Lactate ⇌ Formate + Acetaldehyde in the cytosol. (S)-lactate acetaldehyde-lyase (formate-forming) (EC 4.1.2.36), encoded by 1597_._17_._peg_._1903 or 1597_._17_._peg_._36.
- NAD + L-Malate → NADH + CO2 + Pyruvate in the cytosol. (S)-malate:NAD+ oxidoreductase (decarboxylating) (EC 1.1.1.38, 1.1.1.39), encoded by 1597_._17_._peg_._793.
- NADP + L-Malate → NADPH + CO2 + Pyruvate in the cytosol. (S)-Malate:NADP+ oxidoreductase(oxaloacetate-decarboxylating) (EC 1.1.1.40), encoded by 1597_._17_._peg_._1717.